Propanoate metabolism in Ligilactobacillus aviarius subsp. aviarius DSM 20655
Subsystem of Lactobacillus aviarius subsp. aviarius DSM 20655 (Tjmoutinho/Lactobacillus), a genome-scale metabolic model of Ligilactobacillus aviarius subsp. aviarius DSM 20655. It holds 5 reactions and 6 genes.
The model file names no subsystems; reactions are grouped by the subsystem or pathway that their identifiers have in BiGG, VMH, KEGG or MetaCyc, so a group may be only a fragment of its pathway.

1. Malonyl-CoA:pyruvate carboxytransferase (rxn00258_c), EC 2.1.3.1
   Pyruvate + Malonyl-CoA ⇌ Acetyl-CoA + Oxaloacetate  (cytosol)
   Genes: 1423821_._4_._peg_._1330

2. (S)-2-Methyl-3-oxopropanoyl-CoA:pyruvate carboxyltransferase (rxn00678_c), EC 2.1.3.1
   Pyruvate + D-methylmalonyl-CoA ⇌ Oxaloacetate + Propionyl-CoA  (cytosol)
   Genes: 1423821_._4_._peg_._1330

3. propanoyl-CoA:phosphate propanoyltransferase (rxn00670_c), EC 2.3.1.-, 2.3.1.222, 2.3.1.8
   Phosphate + Propionyl-CoA ⇌ CoA + Propionyl phosphate  (cytosol)
   Genes: 1423821_._4_._peg_._665

4. ATP:propanoate phosphotransferase (rxn00985_c), EC 2.7.2.1, 2.7.2.15
   ATP + Propionate ⇌ ADP + Propionyl phosphate  (cytosol)
   Genes: 1423821_._4_._peg_._1070 or 1423821_._4_._peg_._467 or 1423821_._4_._peg_._551

5. 2-Hydroxybutyrate:NAD+ oxidoreductase (rxn00741_c), EC 1.1.1.27
   NAD + 2-Hydroxybutyrate ⇌ NADH + H+ + 2-Oxobutyrate  (cytosol)
   Genes: 1423821_._4_._peg_._1130